EMBL GEMs Selenomonas bovis DSM 23594: Galactose metabolism
Organism: Selenomonas bovis DSM 23594
4 reactions and 3 genes.
The model file names no subsystems; reactions are grouped by the subsystem or pathway that their identifiers have in BiGG, VMH, KEGG or MetaCyc, so a group may be only a fragment of its pathway.

1. 6-phospho-beta-galactosidase (6PGALSZ)
   H2O + Lactose-6-phosphate => D-Glucose + D-Galactose 6-phosphate  (cytosol)
   Genes: WP_019542408.1

2. Galactose-6-phosphate isomerase (GAL6PI)
   D-Galactose 6-phosphate <=> D-Tagatose 6-phosphate  (cytosol)

3. Galactose 1 phosphate uridylyltransferase (GALT), EC 2.7.7.64
   Alpha-D-Galactose 1-phosphate + H+ + UTP <=> Diphosphate + UDPgalactose  (cytosol)
   Genes: WP_020700597.1

4. Raffinose galactohydrolase (RAFGH), EC 3.2.1.22
   H2O + Raffinose => D-Galactose + Sucrose  (cytosol)
   Genes: WP_019542703.1

Genes: WP_019542408.1, WP_020700597.1, WP_019542703.1